Exchange and demand reactions in Methylocystis bryophila
Subsystem of mbry_add_from_modelseed_5 (xinlia/BuildGEM), a genome-scale metabolic model of Methylocystis bryophila. It holds 103 reactions.

Boundary reactions, cytosol, both ways: DNA replication; RNA transcription; Protein biosynthesis.

Boundary reactions, extracellular space, both ways: L-Isoleucine; CO2; ala-L-asp-L; Nitrite; Gly-Tyr; Succinate; Cl-; Cu2+; Riboflavin; gly-glu-L; BIOT; fe3; L-Histidine; MOPS; Glycine; Pyridoxal; L-Lactate; L-Asparagine; Phosphonate; S-Adenosyl-L-methionine; Folate; Mg; L-Alanine; L-Aspartate; Allantoin; L-Tryptophan; Co2+; Ala-Gln; Fumarate; Cys-Gly; ethanesulfonate; hexanesulfonate; Vitamin B12; Niacin; met-L-ala-L; Gly-Cys; PPi; L-Arginine; D-Malate; Nitrate; Cytosine; Calomide; H2S2O3; Gly-Gln; Isethionate; PAN; gly-asp-L; Sulfoacetate; L-Valine; L-Threonine; H+; L-Cysteine; Sulfate; L-Glutamate; L-Cysteate; GABA; butanesulfonate; Ni2+; methanesulfonate; Spermidine; L-alanylglycine; Na+; Gly-Met; Taurine; L-Glutamine; O2; Gly-Phe; Mn2+; H2O; NH3; L-Proline; Molybdate; Vitamin B12r; Zn2+; gly-asn-L; Thiamin; ala-L-Thr-L; K+; Gly-Leu; Ala-Leu; L-Tyrosine; ala-L-glu-L; L-Leucine; gly-pro-L; L-Lysine; Ala-Ala; L-Serine; BET; Methanol; L-Phenylalanine; Cbl; L-Methionine; Putrescine; Heme; Ala-His; Phosphate; Uracil; Methane.

Boundary reactions, cytosol, leaves the system: S-Adenosyl-4-methylthio-2-oxobutanoate; Biomass.